One subsystem of meoh_v2_KBase_model (marichards/methanococcus), a genome-scale metabolic model of an organism or community that the file does not name: 3 reactions and 1 gene.
The model file names no subsystems; reactions are grouped by the subsystem or pathway that their identifiers have in BiGG, VMH, KEGG or MetaCyc, so a group may be only a fragment of its pathway.

1. L-Leucine:2-oxoglutarate aminotransferase, EC 2.6.1.42, 2.6.1.6, 2.6.1.67
   2-Oxoglutarate + L-Leucine ⇌ L-Glutamate + 4MOP  (cytosol_0)
   Genes: kb|g.575.peg.132

2. L-Isoleucine:2-oxoglutarate aminotransferase, EC 2.6.1.42
   2-Oxoglutarate + L-Isoleucine ⇌ L-Glutamate + 3MOP  (cytosol_0)
   Genes: kb|g.575.peg.132

3. L-Valine:2-oxoglutarate aminotransferase, EC 2.6.1.42, 2.6.1.6
   2-Oxoglutarate + L-Valine ⇌ L-Glutamate + 3-Methyl-2-oxobutanoate  (cytosol_0)
   Genes: kb|g.575.peg.132

Subsystem: Valine, leucine and isoleucine degradation